Pseudomonas_aeruginosa_T52373_SEED_model (liaochen1988/Source_code_for_Pseudomonas_Metabolomics_Paper): Polycyclic aromatic hydrocarbon degradation
Organism: Pseudomonas aeruginosa
3 reactions and 2 genes.
The model file names no subsystems; reactions are grouped by the subsystem or pathway that their identifiers have in BiGG, VMH, KEGG or MetaCyc, so a group may be only a fragment of its pathway.

reaction | equation | compartment | EC | gene rule | PMID
rxn03921_c0: rxn03921 | H2O + NAD + 1-Hydroxy-2-naphthaldehyde <-> NADH + 2 H+ + 1-Hydroxy-2-naphthoate | cytosol_0 | 1.2.1.- | fig|287.6632.peg.1885 | -
rxn03490_c0: benzene 1 4 dicarboxylate NADH oxygen oxidoreductase 1 2 hydroxylating | NADH + O2 + H+ + Terephthalate <-> NAD + Terephthalate-1,2-cis-dihydrodiol | cytosol_0 | 1.14.12.15 | fig|287.6632.peg.2383 | -
rxn03915_c0: 2 formylbenzoate NAD oxidoreductase | H2O + NAD + o-Formylbenzoic acid <-> NADH + 2 H+ + Phthalate | cytosol_0 | 1.2.1.78 | fig|287.6632.peg.1885 | -

Genes: fig|287.6632.peg.1885, fig|287.6632.peg.2383